Path2Models BMID000000140934: D-Arginine and D-ornithine metabolism
Organism: Robiginitalea biformata (strain ATCC BAA-864 / HTCC2501 / KCTC 12146)
3 reactions and 1 gene.
The model assigns no subsystems; reactions are grouped by the KEGG pathway of their KEGG reaction, so a group may be only a fragment of its pathway. Arrows are two-way because the pipeline did not curate directions.

- D-argininium(1+) + a 2-oxocarboxylate <=> 5-guanidino-2-oxopentanoate + a D-amino acid in the intracellular. D-Arginine:2-oxoglutarate aminotransferase (EC 2.6.1.21), encoded by RB2501_10712. KEGG R02924.
- D-ornithinium(1+) + a 2-oxocarboxylate <=> 5-amino-2-oxopentanoic acid zwitterion + a D-amino acid in the intracellular. D-Ornithine:2-oxoglutarate aminotransferase (EC 2.6.1.21), encoded by RB2501_10712. KEGG R02459.
- NH4(+) + 5-amino-2-oxopentanoic acid zwitterion + hydrogen peroxide <=> D-ornithinium(1+) + H2O + dioxygen in the intracellular. D-Ornithine:oxygen oxidoreductase (deaminating) (EC 1.4.3.3), encoded by RB2501_10712. KEGG R02457.